A KEGG organism pathway
Organism: Micropruina glycogenica (Prokaryotes > Bacteria > Actinomycetota > Micropruina) (part 1 of 7)
Genes are placed on KEGG's reference pathway by orthology. The organism may not use every step.

Reaction sequence 1:
(1) Acetyl-CoA + Oxaloacetate <=> Citrate. Citrate + CoA <=> Acetyl-CoA + H2O + Oxaloacetate (R00351, EC 2.3.3.1). Catalysed by citrate synthase: gltA (MPLG2_2572), gltA (MPLG2_3271), gltA (MPLG2_3803).
(2) Citrate <=> Isocitrate. Citrate <=> cis-Aconitate + H2O (R01325, EC 4.2.1.3). Catalysed by aconitate hydratase: citB (MPLG2_1553). Then: Isocitrate <=> cis-Aconitate + H2O (R01900, EC 4.2.1.3). Catalysed by aconitate hydratase: citB. Alternatively: Citrate <=> Isocitrate (R01324, EC 4.2.1.3). Catalysed by aconitate hydratase: citB.
(3) Isocitrate <=> 2-Oxoglutarate. Isocitrate + NADP+ <=> Oxalosuccinate + NADPH + H+ (R01899, EC 1.1.1.42). Catalysed by isocitrate dehydrogenase: icd (MPLG2_2255). Then: Oxalosuccinate <=> 2-Oxoglutarate + CO2 (R00268, EC 1.1.1.42). Catalysed by isocitrate dehydrogenase: icd. Alternatively: Isocitrate + NADP+ <=> 2-Oxoglutarate + CO2 + NADPH + H+ (R00267, EC 1.1.1.42). Catalysed by isocitrate dehydrogenase: icd.
(4) 2-Oxoglutarate + Enzyme N6-(lipoyl)lysine => [Dihydrolipoyllysine-residue succinyltransferase] S-succinyldihydrolipoyllysine. 2-Oxoglutarate + Thiamin diphosphate <=> 3-Carboxy-1-hydroxypropyl-ThPP + CO2 (R00621, EC 1.2.4.2). Catalysed by multifunctional 2-oxoglutarate metabolism enzyme: kgd (MPLG2_1168). Then: 3-Carboxy-1-hydroxypropyl-ThPP + Enzyme N6-(lipoyl)lysine <=> [Dihydrolipoyllysine-residue succinyltransferase] S-succinyldihydrolipoyllysine + Thiamin diphosphate (R03316, EC 1.2.4.2). Catalysed by multifunctional 2-oxoglutarate metabolism enzyme: kgd. Alternatively: 2-Oxoglutarate + Enzyme N6-(lipoyl)lysine <=> [Dihydrolipoyllysine-residue succinyltransferase] S-succinyldihydrolipoyllysine + CO2 (R01700, EC 1.2.4.2). Catalysed by multifunctional 2-oxoglutarate metabolism enzyme: kgd.
(5) [Dihydrolipoyllysine-residue succinyltransferase] S-succinyldihydrolipoyllysine => Succinyl-CoA + Enzyme N6-(dihydrolipoyl)lysine. Succinyl-CoA + Enzyme N6-(dihydrolipoyl)lysine <=> CoA + [Dihydrolipoyllysine-residue succinyltransferase] S-succinyldihydrolipoyllysine (R02570, EC 2.3.1.61). Catalysed by multifunctional 2-oxoglutarate metabolism enzyme: kgd.
(6) Enzyme N6-(dihydrolipoyl)lysine <=> Enzyme N6-(lipoyl)lysine. Enzyme N6-(dihydrolipoyl)lysine + NAD+ <=> Enzyme N6-(lipoyl)lysine + NADH + H+ (R07618, EC 1.8.1.4). Catalysed by dihydrolipoyl dehydrogenase: lpdC (MPLG2_1035).
  Alternative to steps 4-5: 2-Oxoglutarate <=> Succinyl-CoA. 2 Reduced ferredoxin + Succinyl-CoA + CO2 + 2 H+ <=> 2 Oxidized ferredoxin + 2-Oxoglutarate + CoA (R01197, EC 1.2.7.11, 1.2.7.3). Catalysed by 2-oxoglutarate/2-oxoacid ferredoxin oxidoreductase subunit alpha: korA (MPLG2_0369); 2-oxoglutarate/2-oxoacid ferredoxin oxidoreductase subunit beta: korB (MPLG2_0368).
(7) Succinyl-CoA <=> Succinate. ATP + Succinate + CoA <=> ADP + Orthophosphate + Succinyl-CoA (R00405, EC 6.2.1.5). Catalysed by succinyl-CoA synthetase alpha subunit: sucD (MPLG2_2271); succinyl-CoA synthetase beta subunit: sucC (MPLG2_2272). Alternatively: Succinyl-CoA + Acetate <=> Acetyl-CoA + Succinate (R10343, EC 2.8.3.18). Catalysed by succinyl-CoA:acetate CoA-transferase: MPLG2_0046.
(8) Succinate <=> Fumarate. Quinone + Succinate <=> Hydroquinone + Fumarate (R02164, EC 1.3.5.1). Catalysed by succinate dehydrogenase flavoprotein subunit: sdhA (MPLG2_1877); succinate dehydrogenase iron-sulfur subunit: MPLG2_1876; succinate dehydrogenase cytochrome b subunit: MPLG2_1878.
(9) Fumarate <=> (S)-Malate. (S)-Malate <=> Fumarate + H2O (R01082, EC 4.2.1.2). Catalysed by fumarate hydratase subunit beta: MPLG2_0263; fumarate hydratase, class II: fumC (MPLG2_3333).
(10) (S)-Malate <=> Oxaloacetate. (S)-Malate + NAD+ <=> Oxaloacetate + NADH + H+ (R00342, EC 1.1.1.37). Catalysed by malate dehydrogenase: mdh (MPLG2_2262).

Reaction sequence 2 (genes listed for only part of it):
(1) GTP <=> Formamidopyrimidine nucleoside triphosphate. GTP + H2O <=> Formamidopyrimidine nucleoside triphosphate (R00428, EC 3.5.4.16). Catalysed by GTP cyclohydrolase IA: folEA (MPLG2_3658).
(2) Formamidopyrimidine nucleoside triphosphate <=> 2,5-Diaminopyrimidine nucleoside triphosphate. Formamidopyrimidine nucleoside triphosphate + H2O <=> 2,5-Diaminopyrimidine nucleoside triphosphate + Formate (R05046, EC 3.5.4.16). Catalysed by GTP cyclohydrolase IA: folEA.
(3) 2,5-Diaminopyrimidine nucleoside triphosphate <=> 2,5-Diamino-6-(5'-triphosphoryl-3',4'-trihydroxy-2'-oxopentyl)-amino-4-oxopyrimidine (R05048, EC 3.5.4.16). Catalysed by GTP cyclohydrolase IA: folEA.
(4) 2,5-Diamino-6-(5'-triphosphoryl-3',4'-trihydroxy-2'-oxopentyl)-amino-4-oxopyrimidine <=> 7,8-Dihydroneopterin 3'-triphosphate. 7,8-Dihydroneopterin 3'-triphosphate + H2O <=> 2,5-Diamino-6-(5'-triphosphoryl-3',4'-trihydroxy-2'-oxopentyl)-amino-4-oxopyrimidine (R04639, EC 3.5.4.16). Catalysed by GTP cyclohydrolase IA: folEA.
(5) 7,8-Dihydroneopterin 3'-triphosphate <=> Dihydroneopterin phosphate. Reaction R04638. No gene is listed for this step.
(6) Dihydroneopterin phosphate <=> 7,8-Dihydroneopterin. Reaction R04621. No gene is listed for this step.
  Alternative to steps 5-6: 7,8-Dihydroneopterin 3'-triphosphate <=> 7,8-Dihydroneopterin. 7,8-Dihydroneopterin 3'-triphosphate + 3 H2O <=> 7,8-Dihydroneopterin + 3 Orthophosphate (R04620, EC 3.1.3.1). Catalysed by alkaline phosphatase: MPLG2_1475, phoA (MPLG2_2809).
(7) 7,8-Dihydroneopterin <=> 6-(Hydroxymethyl)-7,8-dihydropterin. 7,8-Dihydroneopterin <=> Glycolaldehyde + 6-(Hydroxymethyl)-7,8-dihydropterin (R03504, EC 4.1.2.25). Catalysed by 7,8-dihydroneopterin aldolase/epimerase/oxygenase: folB (MPLG2_3663).
(8) 6-(Hydroxymethyl)-7,8-dihydropterin <=> 6-Hydroxymethyl-7,8-dihydropterin diphosphate. ATP + 6-(Hydroxymethyl)-7,8-dihydropterin <=> AMP + 6-Hydroxymethyl-7,8-dihydropterin diphosphate (R03503, EC 2.7.6.3). Catalysed by 2-amino-4-hydroxy-6-hydroxymethyldihydropteridine diphosphokinase: folK (MPLG2_3664).
(9) From the product of step 7: 6-(Hydroxymethyl)-7,8-dihydropterin <=> Dihydropteroate. 6-(Hydroxymethyl)-7,8-dihydropterin + 4-Aminobenzoate <=> Dihydropteroate + H2O (R03066, EC 2.5.1.15). Catalysed by dihydropteroate synthase: folP (MPLG2_3337), folP (MPLG2_3662).
(10) From the product of step 8: 6-Hydroxymethyl-7,8-dihydropterin diphosphate <=> Dihydropteroate. 6-Hydroxymethyl-7,8-dihydropterin diphosphate + 4-Aminobenzoate <=> Diphosphate + Dihydropteroate (R03067, EC 2.5.1.15). Catalysed by dihydropteroate synthase: folP.
(11) Dihydropteroate <=> Dihydrofolate. ATP + Dihydropteroate + L-Glutamate <=> ADP + Orthophosphate + Dihydrofolate (R02237, EC 6.3.2.12, 6.3.2.17). Catalysed by dihydrofolate synthase / folylpolyglutamate synthase: folC (MPLG2_0584).
(12) Dihydrofolate <=> Tetrahydrofolate. Tetrahydrofolate + NAD+ <=> Dihydrofolate + NADH + H+ (R00936, EC 1.5.1.3). Catalysed by dihydrofolate reductase: MPLG2_0443. Alternatively: Tetrahydrofolate + NADP+ <=> Dihydrofolate + NADPH + H+ (R00939, EC 1.5.1.3). Catalysed by dihydrofolate reductase: MPLG2_0443.

Reaction sequence 3:
(1) beta-D-Glucose 6-phosphate <=> D-Glucono-1,5-lactone 6-phosphate. beta-D-Glucose 6-phosphate + NADP+ <=> D-Glucono-1,5-lactone 6-phosphate + NADPH + H+ (R02736, EC 1.1.1.363, 1.1.1.49). Catalysed by glucose-6-phosphate 1-dehydrogenase: zwf (MPLG2_2048). Alternatively: beta-D-Glucose 6-phosphate + NAD+ <=> D-Glucono-1,5-lactone 6-phosphate + NADH + H+ (R10907, EC 1.1.1.363). Catalysed by glucose-6-phosphate 1-dehydrogenase: zwf.
(2) D-Glucono-1,5-lactone 6-phosphate <=> 6-Phospho-D-gluconate. D-Glucono-1,5-lactone 6-phosphate + H2O <=> 6-Phospho-D-gluconate (R02035, EC 3.1.1.31). Catalysed by 6-phosphogluconolactonase: MPLG2_2050; 6-phosphogluconolactonase: MPLG2_3345.
(3) 6-Phospho-D-gluconate <=> D-Ribulose 5-phosphate. 6-Phospho-D-gluconate + NADP+ <=> D-Ribulose 5-phosphate + CO2 + NADPH + H+ (R01528, EC 1.1.1.44). Catalysed by 6-phosphogluconate dehydrogenase: gndA (MPLG2_0524), MPLG2_3141. Alternatively: 6-Phospho-D-gluconate + NAD+ <=> D-Ribulose 5-phosphate + CO2 + NADH + H+ (R10221, EC 1.1.1.343). Catalysed by 6-phosphogluconate dehydrogenase: gndA, MPLG2_3141.
(4) D-Ribulose 5-phosphate <=> D-Xylulose 5-phosphate (R01529, EC 5.1.3.1). Catalysed by ribulose-phosphate 3-epimerase: rpe (MPLG2_1428).
(5) From the product of step 3: D-Ribulose 5-phosphate <=> D-Ribose 5-phosphate. D-Ribose 5-phosphate <=> D-Ribulose 5-phosphate (R01056, EC 5.3.1.6). Catalysed by ribose 5-phosphate isomerase B: rpiB (MPLG2_0405), rpiB (MPLG2_0537), derI (MPLG2_3111).
(6) D-Ribose 5-phosphate + D-Xylulose 5-phosphate <=> Sedoheptulose 7-phosphate + D-Glyceraldehyde 3-phosphate. Sedoheptulose 7-phosphate + D-Glyceraldehyde 3-phosphate <=> D-Ribose 5-phosphate + D-Xylulose 5-phosphate (R01641, EC 2.2.1.1). Catalysed by transketolase: tkt (MPLG2_2554).
(7) Sedoheptulose 7-phosphate + D-Glyceraldehyde 3-phosphate <=> D-Erythrose 4-phosphate + D-Fructose 6-phosphate (R08575, EC 2.2.1.2). Catalysed by transaldolase: tal (MPLG2_2047).
(8) D-Erythrose 4-phosphate + D-Xylulose 5-phosphate <=> D-Fructose 6-phosphate + D-Glyceraldehyde 3-phosphate. D-Fructose 6-phosphate + D-Glyceraldehyde 3-phosphate <=> D-Erythrose 4-phosphate + D-Xylulose 5-phosphate (R01067, EC 2.2.1.1). Catalysed by transketolase: tkt.
(9) D-Fructose 6-phosphate <=> alpha-D-Glucose 6-phosphate. alpha-D-Glucose 6-phosphate <=> D-Fructose 6-phosphate (R13199, EC 5.3.1.9). Catalysed by glucose-6-phosphate isomerase: pgi (MPLG2_2622).
(10) alpha-D-Glucose 6-phosphate <=> beta-D-Glucose 6-phosphate (R02739, EC 5.1.3.15, 5.3.1.9). Catalysed by glucose-6-phosphate 1-epimerase: MPLG2_0050; glucose-6-phosphate isomerase: pgi.

Reaction sequence 4:
(1) Pyruvate <=> (S)-2-Acetolactate. (S)-2-Acetolactate + CO2 <=> 2 Pyruvate (R00226, EC 2.2.1.6). Catalysed by acetolactate synthase I/II/III large subunit: ilvB (MPLG2_1711); acetolactate synthase I/III small subunit: ilvH (MPLG2_1710).
(2) (S)-2-Acetolactate <=> 3-Hydroxy-3-methyl-2-oxobutanoic acid (R05071, EC 1.1.1.86). Catalysed by ketol-acid reductoisomerase: ilvC (MPLG2_1709).
(3) 3-Hydroxy-3-methyl-2-oxobutanoic acid => (R)-2,3-Dihydroxy-3-methylbutanoate. (R)-2,3-Dihydroxy-3-methylbutanoate + NADP+ <=> 3-Hydroxy-3-methyl-2-oxobutanoic acid + NADPH + H+ (R04440, EC 1.1.1.86). Catalysed by ketol-acid reductoisomerase: ilvC.
  Alternative to steps 2-3: (S)-2-Acetolactate => (R)-2,3-Dihydroxy-3-methylbutanoate. (R)-2,3-Dihydroxy-3-methylbutanoate + NADP+ <=> (S)-2-Acetolactate + NADPH + H+ (R04439, EC 1.1.1.86). Catalysed by ketol-acid reductoisomerase: ilvC.
(4) (R)-2,3-Dihydroxy-3-methylbutanoate <=> 3-Methyl-2-oxobutanoic acid. (R)-2,3-Dihydroxy-3-methylbutanoate <=> 3-Methyl-2-oxobutanoic acid + H2O (R04441, EC 4.2.1.9). Catalysed by dihydroxy-acid dehydratase: ilvD (MPLG2_3236).
(5) 3-Methyl-2-oxobutanoic acid <=> L-Valine. L-Valine + 2-Oxoglutarate <=> 3-Methyl-2-oxobutanoic acid + L-Glutamate (R01214, EC 2.6.1.42). Catalysed by branched-chain amino acid aminotransferase: ilvE (MPLG2_1698), ilvE (MPLG2_3717).
(6) New starting compound: 2-Oxobutanoate <=> (S)-2-Aceto-2-hydroxybutanoate. Pyruvate + 2-Oxobutanoate <=> (S)-2-Aceto-2-hydroxybutanoate + CO2 (R08648, EC 2.2.1.6). Catalysed by acetolactate synthase I/II/III large subunit: ilvB; acetolactate synthase I/III small subunit: ilvH.
(7) (S)-2-Aceto-2-hydroxybutanoate <=> (R)-3-Hydroxy-3-methyl-2-oxopentanoate (R05069, EC 1.1.1.86). Catalysed by ketol-acid reductoisomerase: ilvC.
(8) (R)-3-Hydroxy-3-methyl-2-oxopentanoate => (R)-2,3-Dihydroxy-3-methylpentanoate. (R)-2,3-Dihydroxy-3-methylpentanoate + NADP+ <=> (R)-3-Hydroxy-3-methyl-2-oxopentanoate + NADPH + H+ (R05068, EC 1.1.1.86). Catalysed by ketol-acid reductoisomerase: ilvC.
(9) (R)-2,3-Dihydroxy-3-methylpentanoate <=> (S)-3-Methyl-2-oxopentanoic acid. (R)-2,3-Dihydroxy-3-methylpentanoate <=> (S)-3-Methyl-2-oxopentanoic acid + H2O (R05070, EC 4.2.1.9). Catalysed by dihydroxy-acid dehydratase: ilvD.
(10) (S)-3-Methyl-2-oxopentanoic acid <=> L-Isoleucine. L-Isoleucine + 2-Oxoglutarate <=> (S)-3-Methyl-2-oxopentanoic acid + L-Glutamate (R02199, EC 2.6.1.42). Catalysed by branched-chain amino acid aminotransferase: ilvE.

Reaction sequence 5:
(1) 5-Phospho-alpha-D-ribose 1-diphosphate + L-Glutamine <=> 5-Phosphoribosylamine. 5-Phosphoribosylamine + Diphosphate + L-Glutamate <=> L-Glutamine + 5-Phospho-alpha-D-ribose 1-diphosphate + H2O (R01072, EC 2.4.2.14). Catalysed by amidophosphoribosyltransferase: purF (MPLG2_0194).
(2) 5-Phosphoribosylamine <=> 5'-Phosphoribosylglycinamide. ATP + 5-Phosphoribosylamine + Glycine <=> ADP + Orthophosphate + 5'-Phosphoribosylglycinamide (R04144, EC 6.3.4.13). Catalysed by phosphoribosylamine---glycine ligase: purD (MPLG2_0179).
(3) 5'-Phosphoribosylglycinamide <=> 5'-Phosphoribosyl-N-formylglycinamide. 10-Formyltetrahydrofolate + 5'-Phosphoribosylglycinamide <=> Tetrahydrofolate + 5'-Phosphoribosyl-N-formylglycinamide (R04325, EC 2.1.2.2). Catalysed by phosphoribosylglycinamide formyltransferase 1: purN (MPLG2_2266).
(4) 5'-Phosphoribosyl-N-formylglycinamide <=> 2-(Formamido)-N1-(5'-phosphoribosyl)acetamidine. ATP + 5'-Phosphoribosyl-N-formylglycinamide + L-Glutamine + H2O <=> ADP + Orthophosphate + 2-(Formamido)-N1-(5'-phosphoribosyl)acetamidine + L-Glutamate (R04463, EC 6.3.5.3). Catalysed by phosphoribosylformylglycinamidine synthase subunit PurS: purS (MPLG2_0188); phosphoribosylformylglycinamidine synthase subunit PurQ / glutaminase: purQ (MPLG2_0189); phosphoribosylformylglycinamidine synthase subunit PurL: purL (MPLG2_0191).
(5) 2-(Formamido)-N1-(5'-phosphoribosyl)acetamidine <=> Aminoimidazole ribotide. ATP + 2-(Formamido)-N1-(5'-phosphoribosyl)acetamidine <=> ADP + Orthophosphate + Aminoimidazole ribotide (R04208, EC 6.3.3.1). Catalysed by phosphoribosylformylglycinamidine cyclo-ligase: purM (MPLG2_0195).
(6) Aminoimidazole ribotide <=> 5-Carboxyamino-1-(5-phospho-D-ribosyl)imidazole. ATP + Aminoimidazole ribotide + HCO3- <=> ADP + Orthophosphate + 5-Carboxyamino-1-(5-phospho-D-ribosyl)imidazole (R07404, EC 6.3.4.18). Catalysed by 5-(carboxyamino)imidazole ribonucleotide synthase: purK (MPLG2_2188).
(7) 5-Carboxyamino-1-(5-phospho-D-ribosyl)imidazole <=> 1-(5-Phospho-D-ribosyl)-5-amino-4-imidazolecarboxylate (R07405, EC 5.4.99.18). Catalysed by 5-(carboxyamino)imidazole ribonucleotide mutase: purE (MPLG2_2187).
(8) 1-(5-Phospho-D-ribosyl)-5-amino-4-imidazolecarboxylate <=> 1-(5'-Phosphoribosyl)-5-amino-4-(N-succinocarboxamide)-imidazole. ATP + 1-(5-Phospho-D-ribosyl)-5-amino-4-imidazolecarboxylate + L-Aspartate <=> ADP + Orthophosphate + 1-(5'-Phosphoribosyl)-5-amino-4-(N-succinocarboxamide)-imidazole (R04591, EC 6.3.2.6). Catalysed by phosphoribosylaminoimidazole-succinocarboxamide synthase: purC (MPLG2_0187).
(9) 1-(5'-Phosphoribosyl)-5-amino-4-(N-succinocarboxamide)-imidazole <=> 1-(5'-Phosphoribosyl)-5-amino-4-imidazolecarboxamide. 1-(5'-Phosphoribosyl)-5-amino-4-(N-succinocarboxamide)-imidazole <=> Fumarate + 1-(5'-Phosphoribosyl)-5-amino-4-imidazolecarboxamide (R04559, EC 4.3.2.2). Catalysed by adenylosuccinate lyase: MPLG2_0181.
(10) 1-(5'-Phosphoribosyl)-5-amino-4-imidazolecarboxamide <=> 1-(5'-Phosphoribosyl)-5-formamido-4-imidazolecarboxamide. 10-Formyltetrahydrofolate + 1-(5'-Phosphoribosyl)-5-amino-4-imidazolecarboxamide <=> Tetrahydrofolate + 1-(5'-Phosphoribosyl)-5-formamido-4-imidazolecarboxamide (R04560, EC 2.1.2.3). Catalysed by phosphoribosylaminoimidazolecarboxamide formyltransferase / IMP cyclohydrolase: purH (MPLG2_2265).
(11) 1-(5'-Phosphoribosyl)-5-formamido-4-imidazolecarboxamide <=> IMP. IMP + H2O <=> 1-(5'-Phosphoribosyl)-5-formamido-4-imidazolecarboxamide (R01127, EC 3.5.4.10). Catalysed by phosphoribosylaminoimidazolecarboxamide formyltransferase / IMP cyclohydrolase: purH.

Reaction sequence 6:
(1) alpha-D-Glucose <=> alpha-D-Glucose 6-phosphate. ATP + alpha-D-Glucose <=> ADP + alpha-D-Glucose 6-phosphate (R01786, EC 2.7.1.2). Catalysed by glucokinase: MPLG2_0790. Alternatively: Polyphosphate + alpha-D-Glucose <=> Polyphosphate + alpha-D-Glucose 6-phosphate (R02189, EC 2.7.1.63). Catalysed by polyphosphate glucokinase: ppgK (MPLG2_0030).
(2) alpha-D-Glucose 6-phosphate <=> D-Fructose 6-phosphate. Reaction R13199 (pgi), as in step 9 of reaction sequence 3.
(3) D-Fructose 6-phosphate <=> D-Fructose 1,6-bisphosphate. ATP + D-Fructose 6-phosphate <=> ADP + D-Fructose 1,6-bisphosphate (R00756, EC 2.7.1.11). Catalysed by 6-phosphofructokinase 1: MPLG2_2474; ATP-dependent phosphofructokinase / diphosphate-dependent phosphofructokinase: pfkA (MPLG2_2651).
(4) D-Fructose 1,6-bisphosphate <=> Glycerone phosphate + D-Glyceraldehyde 3-phosphate (R01068, EC 4.1.2.13). Catalysed by fructose-bisphosphate aldolase, class I: fda (MPLG2_0264); fructose-bisphosphate aldolase, class II: fba (MPLG2_0168), MPLG2_3851.
(5) Glycerone phosphate <=> D-Glyceraldehyde 3-phosphate. D-Glyceraldehyde 3-phosphate <=> Glycerone phosphate (R01015, EC 5.3.1.1). Catalysed by triosephosphate isomerase (TIM): tpiA (MPLG2_2054).
(6) D-Glyceraldehyde 3-phosphate <=> 3-Phospho-D-glyceroyl phosphate. D-Glyceraldehyde 3-phosphate + Orthophosphate + NAD+ <=> 3-Phospho-D-glyceroyl phosphate + NADH + H+ (R01061, EC 1.2.1.12). Catalysed by glyceraldehyde 3-phosphate dehydrogenase (phosphorylating): gapA (MPLG2_2056).
(7) 3-Phospho-D-glyceroyl phosphate <=> 3-Phospho-D-glycerate. ATP + 3-Phospho-D-glycerate <=> ADP + 3-Phospho-D-glyceroyl phosphate (R01512, EC 2.7.2.3). Catalysed by phosphoglycerate kinase: pgk (MPLG2_2055).
(8) 3-Phospho-D-glycerate <=> 2-Phospho-D-glycerate. 2-Phospho-D-glycerate <=> 3-Phospho-D-glycerate (R01518, EC 5.4.2.11). Catalysed by 2,3-bisphosphoglycerate-dependent phosphoglycerate mutase: gpmA (MPLG2_3753).
(9) 2-Phospho-D-glycerate <=> Phosphoenolpyruvate. 2-Phospho-D-glycerate <=> Phosphoenolpyruvate + H2O (R00658, EC 4.2.1.11). Catalysed by enolase 1/2/3: eno (MPLG2_3904).
(10) Phosphoenolpyruvate <=> Pyruvate. ATP + Pyruvate <=> ADP + Phosphoenolpyruvate (R00200, EC 2.7.1.40). Catalysed by pyruvate kinase: pyk (MPLG2_2088).

Reaction sequence 7:
(1) 5-Phospho-alpha-D-ribose 1-diphosphate <=> 1-(5-Phospho-D-ribosyl)-ATP. 1-(5-Phospho-D-ribosyl)-ATP + Diphosphate <=> ATP + 5-Phospho-alpha-D-ribose 1-diphosphate (R01071, EC 2.4.2.17). Catalysed by ATP phosphoribosyltransferase: hisG (MPLG2_1798).
(2) 1-(5-Phospho-D-ribosyl)-ATP <=> Phosphoribosyl-AMP. 1-(5-Phospho-D-ribosyl)-ATP + H2O <=> Phosphoribosyl-AMP + Diphosphate (R04035, EC 3.6.1.31). Catalysed by phosphoribosyl-ATP pyrophosphohydrolase: hisE (MPLG2_1799).
(3) Phosphoribosyl-AMP <=> 5-(5-Phospho-D-ribosylaminoformimino)-1-(5-phosphoribosyl)-imidazole-4-carboxamide. Phosphoribosyl-AMP + H2O <=> 5-(5-Phospho-D-ribosylaminoformimino)-1-(5-phosphoribosyl)-imidazole-4-carboxamide (R04037, EC 3.5.4.19). Catalysed by phosphoribosyl-AMP cyclohydrolase: hisI (MPLG2_1084).
(4) 5-(5-Phospho-D-ribosylaminoformimino)-1-(5-phosphoribosyl)-imidazole-4-carboxamide <=> N-(5'-Phospho-D-1'-ribulosylformimino)-5-amino-1-(5''-phospho-D-ribosyl)-4-imidazolecarboxamide (R04640, EC 5.3.1.16). Catalysed by phosphoribosyl isomerase A: hisA (MPLG2_1486).
(5) N-(5'-Phospho-D-1'-ribulosylformimino)-5-amino-1-(5''-phospho-D-ribosyl)-4-imidazolecarboxamide <=> D-erythro-1-(Imidazol-4-yl)glycerol 3-phosphate. N-(5'-Phospho-D-1'-ribulosylformimino)-5-amino-1-(5''-phospho-D-ribosyl)-4-imidazolecarboxamide + L-Glutamine <=> D-erythro-1-(Imidazol-4-yl)glycerol 3-phosphate + 1-(5'-Phosphoribosyl)-5-amino-4-imidazolecarboxamide + L-Glutamate (R04558, EC 4.3.2.10). Catalysed by imidazole glycerol-phosphate synthase subunit HisF: hisF (MPLG2_1715); imidazole glycerol-phosphate synthase subunit HisH: hisH (MPLG2_1489).
(6) D-erythro-1-(Imidazol-4-yl)glycerol 3-phosphate <=> 3-(Imidazol-4-yl)-2-oxopropyl phosphate. D-erythro-1-(Imidazol-4-yl)glycerol 3-phosphate <=> 3-(Imidazol-4-yl)-2-oxopropyl phosphate + H2O (R03457, EC 4.2.1.19). Catalysed by imidazoleglycerol-phosphate dehydratase: hisB (MPLG2_1490).
(7) 3-(Imidazol-4-yl)-2-oxopropyl phosphate <=> L-Histidinol phosphate. L-Histidinol phosphate + 2-Oxoglutarate <=> 3-(Imidazol-4-yl)-2-oxopropyl phosphate + L-Glutamate (R03243, EC 2.6.1.9). Catalysed by histidinol-phosphate aminotransferase: hisC (MPLG2_1491), pat (MPLG2_2560).
(8) L-Histidinol phosphate <=> L-Histidinol. L-Histidinol phosphate + H2O <=> L-Histidinol + Orthophosphate (R03013, EC 3.1.3.15). Catalysed by histidinol-phosphatase: hisN (MPLG2_1179).
(9) L-Histidinol <=> L-Histidinal. L-Histidinol + NAD+ <=> L-Histidinal + NADH + H+ (R03012, EC 1.1.1.23). Catalysed by histidinol dehydrogenase: hisD (MPLG2_1492).
(10) L-Histidinal <=> L-Histidine. L-Histidinal + H2O + NAD+ <=> L-Histidine + NADH + H+ (R01163, EC 1.1.1.23). Catalysed by histidinol dehydrogenase: hisD.

Reaction sequence 8:
(1) L-Aspartate <=> 4-Phospho-L-aspartate. ATP + L-Aspartate <=> ADP + 4-Phospho-L-aspartate (R00480, EC 2.7.2.4). Catalysed by aspartate kinase: ask (MPLG2_3457).
(2) 4-Phospho-L-aspartate <=> L-Aspartate 4-semialdehyde. L-Aspartate 4-semialdehyde + Orthophosphate + NADP+ <=> 4-Phospho-L-aspartate + NADPH + H+ (R02291, EC 1.2.1.11). Catalysed by aspartate-semialdehyde dehydrogenase: asd (MPLG2_3677).
(3) L-Aspartate 4-semialdehyde <=> (2S,4S)-4-Hydroxy-2,3,4,5-tetrahydrodipicolinate. L-Aspartate 4-semialdehyde + Pyruvate <=> (2S,4S)-4-Hydroxy-2,3,4,5-tetrahydrodipicolinate + H2O (R10147, EC 4.3.3.7). Catalysed by 4-hydroxy-tetrahydrodipicolinate synthase: dapA (MPLG2_2531).
(4) (2S,4S)-4-Hydroxy-2,3,4,5-tetrahydrodipicolinate <=> 2,3,4,5-Tetrahydrodipicolinate. 2,3,4,5-Tetrahydrodipicolinate + NAD+ + H2O <=> (2S,4S)-4-Hydroxy-2,3,4,5-tetrahydrodipicolinate + NADH + H+ (R04198, EC 1.17.1.8). Catalysed by 4-hydroxy-tetrahydrodipicolinate reductase: dapB (MPLG2_1923). Alternatively: 2,3,4,5-Tetrahydrodipicolinate + NADP+ + H2O <=> (2S,4S)-4-Hydroxy-2,3,4,5-tetrahydrodipicolinate + NADPH + H+ (R04199, EC 1.17.1.8). Catalysed by 4-hydroxy-tetrahydrodipicolinate reductase: dapB.
(5) 2,3,4,5-Tetrahydrodipicolinate <=> N-Succinyl-2-L-amino-6-oxoheptanedioate. Succinyl-CoA + 2,3,4,5-Tetrahydrodipicolinate + H2O <=> CoA + N-Succinyl-2-L-amino-6-oxoheptanedioate (R04365, EC 2.3.1.117). Catalysed by 2,3,4,5-tetrahydropyridine-2,6-dicarboxylate N-succinyltransferase: dapD (MPLG2_2541).
(6) N-Succinyl-2-L-amino-6-oxoheptanedioate <=> N-Succinyl-LL-2,6-diaminoheptanedioate. N-Succinyl-LL-2,6-diaminoheptanedioate + 2-Oxoglutarate <=> N-Succinyl-2-L-amino-6-oxoheptanedioate + L-Glutamate (R04475, EC 2.6.1.17). Catalysed by acetylornithine/N-succinyldiaminopimelate aminotransferase: argD (MPLG2_1778); N-succinyldiaminopimelate aminotransferase: dapC (MPLG2_1862).
(7) N-Succinyl-LL-2,6-diaminoheptanedioate <=> LL-2,6-Diaminoheptanedioate. N-Succinyl-LL-2,6-diaminoheptanedioate + H2O <=> Succinate + LL-2,6-Diaminoheptanedioate (R02734, EC 3.5.1.18). Catalysed by succinyl-diaminopimelate desuccinylase: dapE (MPLG2_2539).
(8) LL-2,6-Diaminoheptanedioate <=> meso-2,6-Diaminoheptanedioate (R02735, EC 5.1.1.7). Catalysed by diaminopimelate epimerase: dapF (MPLG2_1622).
(9) meso-2,6-Diaminoheptanedioate <=> L-Lysine. meso-2,6-Diaminoheptanedioate <=> L-Lysine + CO2 (R00451, EC 4.1.1.20). Catalysed by diaminopimelate decarboxylase: lysA (MPLG2_1165), MPLG2_2679.

Reaction sequence 9 (genes listed for only part of it):
(1) L-Aspartate <=> 4-Phospho-L-aspartate. Reaction R00480 (ask), as in step 1 of reaction sequence 8.
(2) 4-Phospho-L-aspartate <=> L-Aspartate 4-semialdehyde. Reaction R02291 (asd), as in step 2 of reaction sequence 8.
(3) L-Aspartate 4-semialdehyde <=> L-Homoserine. L-Homoserine + NAD+ <=> L-Aspartate 4-semialdehyde + NADH + H+ (R01773, EC 1.1.1.3). Catalysed by homoserine dehydrogenase: hom (MPLG2_1164). Alternatively: L-Homoserine + NADP+ <=> L-Aspartate 4-semialdehyde + NADPH + H+ (R01775, EC 1.1.1.3). Catalysed by homoserine dehydrogenase: hom.
(4) L-Homoserine <=> O-Succinyl-L-homoserine. Succinyl-CoA + L-Homoserine <=> CoA + O-Succinyl-L-homoserine (R01777, EC 2.3.1.46). Catalysed by homoserine O-acetyltransferase/O-succinyltransferase: metXS (MPLG2_1312).
(5) O-Succinyl-L-homoserine <=> L-Cystathionine. O-Succinyl-L-homoserine + L-Cysteine <=> L-Cystathionine + Succinate (R03260, EC 2.5.1.48). Catalysed by cystathionine gamma-synthase: metB (MPLG2_0128), metB (MPLG2_1064).
(6) From the product of step 3: L-Homoserine <=> O-Phospho-L-homoserine. ATP + L-Homoserine <=> ADP + O-Phospho-L-homoserine (R01771, EC 2.7.1.39). Catalysed by phosphoserine / homoserine phosphotransferase: MPLG2_1163.
(7) O-Phospho-L-homoserine <=> L-Cystathionine. Reaction R13363. No gene is listed for this step.
(8) L-Cystathionine <=> L-Homocysteine. L-Cystathionine + H2O <=> L-Homocysteine + Ammonia + Pyruvate (R01286, EC 4.4.1.13). Catalysed by cysteine-S-conjugate beta-lyase: MPLG2_1055.
(9) L-Homocysteine <=> L-Methionine. 5-Methyltetrahydrofolate + L-Homocysteine <=> Tetrahydrofolate + L-Methionine (R00946, EC 2.1.1.13). Catalysed by 5-methyltetrahydrofolate--homocysteine methyltransferase: metH (MPLG2_1410).

Reaction sequence 10:
(1) ADP <=> dADP. dADP + Thioredoxin disulfide + H2O <=> Thioredoxin + ADP (R02017, EC 1.17.4.1). Catalysed by ribonucleoside-diphosphate reductase alpha chain: nrdJ (MPLG2_1608), nrdE (MPLG2_3520); ribonucleoside-diphosphate reductase beta chain: nrdF (MPLG2_3519).
(2) dADP <=> dATP. ATP + dADP <=> ADP + dATP (R01137, EC 2.7.4.6). Catalysed by nucleoside-diphosphate kinase: ndk (MPLG2_0586).
(3) New starting compound: GDP <=> dGDP. dGDP + Thioredoxin disulfide + H2O <=> GDP + Thioredoxin (R02019, EC 1.17.4.1). Catalysed by ribonucleoside-diphosphate reductase alpha chain: nrdJ, nrdE; ribonucleoside-diphosphate reductase beta chain: nrdF.
(4) dGDP <=> dGTP. ATP + dGDP <=> ADP + dGTP (R01857, EC 2.7.4.6). Catalysed by nucleoside-diphosphate kinase: ndk.
(5) New starting compound: CDP <=> dCDP. dCDP + Thioredoxin disulfide + H2O <=> Thioredoxin + CDP (R02024, EC 1.17.4.1). Catalysed by ribonucleoside-diphosphate reductase alpha chain: nrdJ, nrdE; ribonucleoside-diphosphate reductase beta chain: nrdF.
(6) dCDP <=> dCTP. ATP + dCDP <=> ADP + dCTP (R02326, EC 2.7.4.6). Catalysed by nucleoside-diphosphate kinase: ndk.
(7) New starting compound: UDP <=> dUDP. dUDP + Thioredoxin disulfide + H2O <=> Thioredoxin + UDP (R02018, EC 1.17.4.1). Catalysed by ribonucleoside-diphosphate reductase alpha chain: nrdJ, nrdE; ribonucleoside-diphosphate reductase beta chain: nrdF.
(8) dUDP <=> dUTP. ATP + dUDP <=> ADP + dUTP (R02331, EC 2.7.4.6). Catalysed by nucleoside-diphosphate kinase: ndk.

Reaction sequence 11:
(1) D-Fructose 6-phosphate <=> D-Glucosamine 6-phosphate. L-Glutamine + D-Fructose 6-phosphate <=> L-Glutamate + D-Glucosamine 6-phosphate (R00768, EC 2.6.1.16). Catalysed by glutamine---fructose-6-phosphate transaminase (isomerizing): glmS (MPLG2_2336).
(2) D-Glucosamine 6-phosphate <=> alpha-D-Glucosamine 1-phosphate. alpha-D-Glucosamine 1-phosphate <=> D-Glucosamine 6-phosphate (R02060, EC 5.4.2.10). Catalysed by phosphoglucosamine mutase: glmM (MPLG2_2343).
(3) alpha-D-Glucosamine 1-phosphate <=> N-Acetyl-alpha-D-glucosamine 1-phosphate. Acetyl-CoA + alpha-D-Glucosamine 1-phosphate <=> CoA + N-Acetyl-alpha-D-glucosamine 1-phosphate (R05332, EC 2.3.1.157). Catalysed by bifunctional UDP-N-acetylglucosamine pyrophosphorylase / glucosamine-1-phosphate N-acetyltransferase: glmU (MPLG2_3883).
(4) N-Acetyl-alpha-D-glucosamine 1-phosphate <=> UDP-N-acetyl-alpha-D-glucosamine. UTP + N-Acetyl-alpha-D-glucosamine 1-phosphate <=> Diphosphate + UDP-N-acetyl-alpha-D-glucosamine (R00416, EC 2.7.7.23). Catalysed by bifunctional UDP-N-acetylglucosamine pyrophosphorylase / glucosamine-1-phosphate N-acetyltransferase: glmU.

Name of this pathway: Metabolic pathways - Micropruina glycogenica
KEGG pathway mgg01100
Class: Pathway map
